One subsystem of Ligilactobacillus_salivarius_MAG_02_testmultiplegenomes (TheMEMOLab/SalmonMicrobialGenomeAtlas_SMGA), a genome-scale metabolic model of Ligilactobacillus salivarius: 5 reactions and 4 genes.

reaction | equation | compartment | EC | gene rule | PMID
O-Phospho-4-hydroxy-L-threonine:2-oxoglutarate aminotransferase | L-glutamate + 2-Oxo-3-hydroxy-4-phosphobutanoate ⇌ 2-Oxoglutarate + O-Phospho-4-hydroxy-L-threonine | cytosol | 2.6.1.52 | Ligilactobacillus_salivarius_MAG_02__testmultiplegenomes.RAST.CDS.1095 | -
4-Hydroxy-L-threonine synthase | H2O + O-Phospho-4-hydroxy-L-threonine → 4-Hydroxy-L-threonine + phosphate | cytosol | 4.2.3, 4.2.3.1 | Ligilactobacillus_salivarius_MAG_02__testmultiplegenomes.RAST.CDS.798 | -
Pyridoxamine Kinase | ATP + Pyridoxamine → ADP + H+ + Pyridoxamine 5-phosphate | cytosol | 2.7.1.35 | Ligilactobacillus_salivarius_MAG_02__testmultiplegenomes.RAST.CDS.271 or Ligilactobacillus_salivarius_MAG_02__testmultiplegenomes.RAST.CDS.1366 | -
Pyridoxal Kinase | ATP + Pyridoxal → ADP + H+ + Pyridoxal 5-phosphate | cytosol | 2.7.1.35 | Ligilactobacillus_salivarius_MAG_02__testmultiplegenomes.RAST.CDS.271 or Ligilactobacillus_salivarius_MAG_02__testmultiplegenomes.RAST.CDS.1366 | -
Pyridoxine Kinase | ATP + Pyridoxine → ADP + H+ + Pyridoxine 5-phosphate | cytosol | 2.7.1.35 | Ligilactobacillus_salivarius_MAG_02__testmultiplegenomes.RAST.CDS.271 or Ligilactobacillus_salivarius_MAG_02__testmultiplegenomes.RAST.CDS.1366 | -

Subsystem: Vitamin B6 metabolism